Lysine degradation in Acinetobacter baumannii strain 480119.5
Subsystem of iCN718 strain model 480119.5, a genome-scale metabolic model of Acinetobacter baumannii strain 480119.5. It holds 5 reactions and 4 genes.

reaction | equation | compartment | EC | gene rule | PMID
OGDE1 | 2 Oxoadipate + Lipoamide C8H15NOS2 → S-Glutaryldihydrolipoamide + CO2 | cytosol | - | ABAYE0780 | -
GLCOASYNT: Glutaryl CoAdihydrolipoamide S succinyltransferase | S-Glutaryldihydrolipoamide + Coenzyme A ⇌ Dihydrolipoamide C8H17NOS2 + Glutaryl-CoA mitochondria | cytosol | 2.3.1.61 | ABAYE0781 | -
GCDH | Glutaryl-CoA mitochondria ⇌ Crotonoyl-CoA + CO2 | cytosol | - | ABAYE3097 | -
ABSD | L-Lysine + Nicotinamide adenine dinucleotide phosphate - reduced + O2 ⇌ Nicotinamide adenine dinucleotide phosphate + Nhlys | cytosol | - | ABAYE1094 | -
ALDH_1 | H2O + (S)-Methylmalonate semialdehyde + Nicotinamide adenine dinucleotide ⇌ 2 H+ + Methylmalonate + Nicotinamide adenine dinucleotide - reduced | cytosol | - | - | -

Genes: ABAYE0780, ABAYE0781, ABAYE3097, ABAYE1094